Lactobacillus_SEED_model (SizheQiu/LbPtEPS): Naphthalene degradation
Organism: an organism or community that the file does not name
7 reactions and 6 genes.
The model file names no subsystems; reactions are grouped by the subsystem or pathway that their identifiers have in BiGG, VMH, KEGG or MetaCyc, so a group may be only a fragment of its pathway.

1. rxn04723, EC 1.2.1.-
   H2O + NAD + 3-Methylsalicylaldehyde <-> NADH + 2 H+ + 3-Methylsalicylate  (cytosol_0)
   Genes: 1_2167

2. 2 naphthylmethanol NAD plus oxidoreductase, EC 1.1.1.1
   NAD + (2-Naphthyl)methanol <-> NADH + H+ + 2-Naphthaldehyde  (cytosol_0)
   Genes: 1_2565 or 1_2411 or 1_282 or 1_3110 or 1_1426

3. rxn04737, EC 1.2.1.-
   H2O + NAD + 2-Naphthaldehyde <-> NADH + 2 H+ + 2-Naphthoic acid  (cytosol_0)
   Genes: 1_2167

4. salicylaldehyde:NAD+ oxidoreductase, EC 1.2.1.-, 1.2.1.65
   H2O + NAD + Salicylaldehyde <-> NADH + 2 H+ + SALC  (cytosol_0)
   Genes: 1_2167

5. 1 hydroxymethylnaphthalene NAD plus oxidoreductase, EC 1.1.1.1
   NAD + 1-Naphthalenemethanol <-> NADH + H+ + 1-Naphthaldehyde  (cytosol_0)
   Genes: 1_3110 or 1_282 or 1_2411 or 1_2565 or 1_1426

6. rxn04727, EC 1.2.1.-
   H2O + NAD + 1-Naphthaldehyde <-> NADH + 2 H+ + 1-Naphthoic acid  (cytosol_0)
   Genes: 1_2167

7. rxn04744, EC 1.2.1.-
   H2O + NAD + 4-Hydroxymethylsalicylaldehyde <-> NADH + 2 H+ + 4-Hydroxymethylsalicylate  (cytosol_0)
   Genes: 1_2167

Genes: 1_2167, 1_2565, 1_2411, 1_282, 1_3110, 1_1426